One subsystem of rBioNetDB (TheMEMOLab/SalmonMicrobialGenomeAtlas_SMGA), a genome-scale metabolic model of an organism or community that the file does not name: 571 reactions (part 2 of 3).
The model file names no subsystems; reactions are grouped by the subsystem or pathway that their identifiers have in BiGG, VMH, KEGG or MetaCyc, so a group may be only a fragment of its pathway.

157. ACMP_GLC_GLCAASE
   H2O + acmp_glc → D-Glucuronate + Acetaminophen/paracetamol  (cytosol)

158. Sulphation of acetaminophen in hepatocytes
   3'-Phosphoadenylyl sulfate + Acetaminophen/paracetamol → H+ + Adenosine 3',5'-bisphosphate + Sulphate-conjugate-acetaminophen  (cytosol)

159. Efflux of acetaminophen-sulphate into hepatic vein
   H2O [cytosol] + ATP C10H12N5O13P3 [cytosol] + Sulphate-conjugate-acetaminophen [cytosol] → H+ [cytosol] + ADP C10H12N5O10P2 [cytosol] + Phosphate [cytosol] + Sulphate-conjugate-acetaminophen [extracellular space]

160. ACMP_GLC_GLCAASEe
   H2O + acmp_glc → D-Glucuronate + Acetaminophen/paracetamol  (extracellular space)

161. Uptake of acetaminophen by the hepatocytes
   H2O [cytosol] + ATP C10H12N5O13P3 [cytosol] + Acetaminophen/paracetamol [extracellular space] → H+ [cytosol] + ADP C10H12N5O10P2 [cytosol] + Phosphate [cytosol] + Acetaminophen/paracetamol [cytosol]

162. ACMPGLU_GLCAASEe
   H2O + Acetaminophen glucuronide → D-Glucuronate + Acetaminophen/paracetamol  (extracellular space)

163. Uptake of acetaminophen-glucuronide-conjugate by the hepatocytes
   H2O [cytosol] + ATP C10H12N5O13P3 [cytosol] + Acetaminophen glucuronide [extracellular space] → H+ [cytosol] + ADP C10H12N5O10P2 [cytosol] + Phosphate [cytosol] + Acetaminophen glucuronide [cytosol]

164. ACMPGLU_GLCAASE
   H2O + Acetaminophen glucuronide → D-Glucuronate + Acetaminophen/paracetamol  (cytosol)

165. Uptake of acetaminophen-glutathione-conjugate by the hepatocytes
   H2O [cytosol] + ATP C10H12N5O13P3 [cytosol] + Acetaminophen-glutathione-conjugate [extracellular space] → H+ [cytosol] + ADP C10H12N5O10P2 [cytosol] + Phosphate [cytosol] + Acetaminophen-glutathione-conjugate [cytosol]

166. ALKP_R788
   O2 + r788 → H+ + Phosphate + CO2 + r406  (cytosol)

167. ALKP_R788e
   r788 [extracellular space] + O2 [extracellular space] → H+ [cytosol] + Phosphate [cytosol] + r406 [extracellular space] + CO2 [extracellular space]

168. Uptake of allopurinol by the hepatocytes
   Allopurinol [extracellular space] ⇌ Allopurinol [cytosol]

169. Oxidation of allopurinol to oxypurinol in hepatocytes
   O2 + H2O + Allopurinol → Hydrogen peroxide + Oxypurinol  (cytosol)

170. Conjugation of oxypurinol to oxypurinol-1-riboside
   Oxypurinol + Udp-ribose → H+ + UDP C9H11N2O12P2 + Oxypurinol-1-riboside  (cytosol)

171. Release of oxypurinol-1-riboside into hepatic vein
   Oxypurinol-1-riboside [cytosol] ⇌ Oxypurinol-1-riboside [extracellular space]

172. Conjugation of oxypurinol to oxypurinol-7-riboside
   Oxypurinol + Udp-ribose → H+ + UDP C9H11N2O12P2 + Oxypurinol-7-riboside  (cytosol)

173. Release of oxypurinol-7-riboside into hepatic vein
   Oxypurinol-7-riboside [cytosol] ⇌ Oxypurinol-7-riboside [extracellular space]

174. Uptake of oxypurinol by hepatocytes
   Oxypurinol [extracellular space] ⇌ Oxypurinol [cytosol]

175. ALPZ_4OH_GLC_GLCAASE
   H2O + alpz_4oh_glc → D-Glucuronate + alpz_4oh  (cytosol)

176. ALPZ_4OH_GLC_GLCAASEe
   H2O + alpz_4oh_glc → D-Glucuronate + alpz_4oh  (extracellular space)

177. ALPZ_AOH_GLC_GLCAASE
   H2O + alpz_aoh_glc → D-Glucuronate + alpz_aoh  (cytosol)

178. ALPZ_AOH_GLC_GLCAASEe
   H2O + alpz_aoh_glc → D-Glucuronate + alpz_aoh  (extracellular space)

179. AM14_GLC_GLCAASE
   H2O + am14_glc → H+ + D-Glucuronate + am14  (cytosol)

180. AM14_GLC_GLCAASEe
   H2O + am14_glc → D-Glucuronate + H+ + am14  (extracellular space)

181. Efflux of AM19-cyclosporine into bile
   H2O [cytosol] + ATP C10H12N5O13P3 [cytosol] + AM19 (cyclosporine) [cytosol] → H+ [cytosol] + ADP C10H12N5O10P2 [cytosol] + Phosphate [cytosol] + AM19 (cyclosporine) [extracellular space]

182. Efflux of AM19-cyclosporine into hepatic vein
   AM19 (cyclosporine) [cytosol] ⇌ AM19 (cyclosporine) [extracellular space]

183. Efflux of AM1Ac-cyclosporine into hepatic vein
   AM1Ac (cyclosporine) [cytosol] ⇌ AM1Ac (cyclosporine) [extracellular space]

184. Efflux of AM1A-cyclosporine into bile
   H2O [cytosol] + ATP C10H12N5O13P3 [cytosol] + AM1A (cyclosporine) [cytosol] → H+ [cytosol] + ADP C10H12N5O10P2 [cytosol] + Phosphate [cytosol] + AM1A (cyclosporine) [extracellular space]

185. Formation of AM1AL-cyclosporine in hepatocytes
   Nicotinamide adenine dinucleotide phosphate + AM1 (cyclosporine) → Nicotinamide adenine dinucleotide phosphate - reduced + H+ + AM1AL (cyclosporine)  (cytosol)

186. Efflux of AM1AL-cyclosporine into bile
   H2O [cytosol] + ATP C10H12N5O13P3 [cytosol] + AM1AL (cyclosporine) [cytosol] → H+ [cytosol] + ADP C10H12N5O10P2 [cytosol] + Phosphate [cytosol] + AM1AL (cyclosporine) [extracellular space]

187. Efflux of AM1c9-cyclosporine into bile
   H2O [cytosol] + ATP C10H12N5O13P3 [cytosol] + AM1c9 (cyclosporine) [cytosol] → H+ [cytosol] + ADP C10H12N5O10P2 [cytosol] + Phosphate [cytosol] + AM1c9 (cyclosporine) [extracellular space]

188. Efflux of AM1c9-cyclosporine into hepatic vein
   AM1c9 (cyclosporine) [cytosol] ⇌ AM1c9 (cyclosporine) [extracellular space]

189. AM1CGLC_GLCAASE
   H2O + AM1c-glucuronide (cyclosporine) → D-Glucuronate + AM1c (cyclosporine)  (cytosol)

190. Efflux of AM1c-cyclosporine into bile
   H2O [cytosol] + ATP C10H12N5O13P3 [cytosol] + AM1c (cyclosporine) [cytosol] → H+ [cytosol] + ADP C10H12N5O10P2 [cytosol] + Phosphate [cytosol] + AM1c (cyclosporine) [extracellular space]

191. Efflux of AM1c-cyclosporine into hepatic vein
   AM1c (cyclosporine) [cytosol] ⇌ AM1c (cyclosporine) [extracellular space]

192. Efflux of AM1c-glucuronide into bile
   H2O [cytosol] + ATP C10H12N5O13P3 [cytosol] + AM1c-glucuronide (cyclosporine) [cytosol] → H+ [cytosol] + ADP C10H12N5O10P2 [cytosol] + Phosphate [cytosol] + AM1c-glucuronide (cyclosporine) [extracellular space]

193. AM1CGLC_GLCAASEe
   H2O + AM1c-glucuronide (cyclosporine) → D-Glucuronate + AM1c (cyclosporine)  (extracellular space)

194. Efflux of AM1-cyclosporine into bile
   H2O [cytosol] + ATP C10H12N5O13P3 [cytosol] + AM1 (cyclosporine) [cytosol] → H+ [cytosol] + ADP C10H12N5O10P2 [cytosol] + Phosphate [cytosol] + AM1 (cyclosporine) [extracellular space]

195. AM5_GLC_GLCAASE
   H2O + am5_glc → H+ + D-Glucuronate + am5  (cytosol)

196. AM5_GLC_GLCAASEe
   H2O + am5_glc → D-Glucuronate + H+ + am5  (extracellular space)

197. AM6_GLC_GLCAASE
   H2O + am6_glc → H+ + D-Glucuronate + am6  (cytosol)

198. AM6_GLC_GLCAASEe
   H2O + am6_glc → D-Glucuronate + H+ + am6  (extracellular space)

199. Efflux of AM9-cyclosporine into bile
   H2O [cytosol] + ATP C10H12N5O13P3 [cytosol] + AM9 (cyclosporine) [cytosol] → H+ [cytosol] + ADP C10H12N5O10P2 [cytosol] + Phosphate [cytosol] + AM9 (cyclosporine) [extracellular space]

200. AMIO_C_GLC_GLCAASE
   H2O + amio_c_glc → H+ + D-Glucuronate + amio_c  (cytosol)

201. AMIO_C_GLC_GLCAASEe
   H2O + amio_c_glc → D-Glucuronate + H+ + amio_c  (extracellular space)

202. AMIO_GLC_GLCAASE
   H2O + amio_glc → H+ + D-Glucuronate + amio  (cytosol)

203. AMIO_GLC_GLCAASEe
   H2O + amio_glc → D-Glucuronate + H+ + amio  (extracellular space)

204. AMN_B_GLY_GLC_GLCAASE
   H2O + amn_b_gly_glc → D-Glucuronate + amn_b_gly  (cytosol)

205. AMN_B_GLY_GLC_GLCAASEe
   H2O + amn_b_gly_glc → D-Glucuronate + amn_b_gly  (extracellular space)

206. AMNTD_M6_GLC_GLCAASE
   H2O + amntd_m6_glc → D-Glucuronate + amntd_m6  (cytosol)

207. AMNTD_M6_GLC_GLCAASEe
   H2O + amntd_m6_glc → D-Glucuronate + amntd_m6  (extracellular space)

208. ATVACYLGLUC_GLCAASE
   Atorvastatin-acyl-glucuronide / G2 → D-Glucuronate + Atorvastatin-lactone  (cytosol)

209. ATVACYLGLUC_GLCAASEe
   Atorvastatin-acyl-glucuronide / G2 → D-Glucuronate + Atorvastatin-lactone  (extracellular space)

210. ATVETHGLUC_GLCAASE
   2 H2O + Atorvastatin-ether-glucuronide -G1 → 2 D-Glucuronate + Atorvastatin-acid  (cytosol)

211. ATVETHGLUC_GLCAASEe
   2 H2O + Atorvastatin-ether-glucuronide -G1 → 2 D-Glucuronate + Atorvastatin-acid  (extracellular space)

212. ATVLACGLUC_GLCAASE
   H2O + Atorvastatin-lactone-ether-glucuronide / G3 → D-Glucuronate + Atorvastatin-lactone  (cytosol)

213. ATVLACGLUC_GLCAASEe
   H2O + Atorvastatin-lactone-ether-glucuronide / G3 → D-Glucuronate + Atorvastatin-lactone  (extracellular space)

214. BHPM_GLC_GLCAASE
   H2O + bhpm_glc → H+ + D-Glucuronate + bhpm  (cytosol)

215. BHPM_GLC_GLCAASEe
   H2O + bhpm_glc → D-Glucuronate + H+ + bhpm  (extracellular space)

216. BILR_M10_GLCAASE
   H2O + bilr_M10 → H+ + D-Glucuronate + bilr_355  (cytosol)

217. BILR_M10_GLCAASEe
   H2O + bilr_M10 → D-Glucuronate + H+ + bilr_355  (extracellular space)

218. BILR_M12_GLCAASE
   H2O + bilr_M12 → H+ + D-Glucuronate + bilr_M7  (cytosol)

219. BILR_M12_GLCAASEe
   H2O + bilr_M12 → D-Glucuronate + H+ + bilr_M7  (extracellular space)

220. BILR_M15_GLCAASE
   H2O + bilr_M15 → H+ + D-Glucuronate + bilr_M14  (cytosol)

221. BILR_M15_GLCAASEe
   H2O + bilr_M15 → D-Glucuronate + H+ + bilr_M14  (extracellular space)

222. BILR_M16_GLCAASE
   H2O + bilr_M16 → H+ + D-Glucuronate + bilr_355  (cytosol)

223. BILR_M16_GLCAASEe
   H2O + bilr_M16 → D-Glucuronate + H+ + bilr_355  (extracellular space)

224. BSN_GLC_GLCAASE
   H2O + bsn_glc → H+ + D-Glucuronate + bsn  (cytosol)

225. BSN_GLC_GLCAASEe
   H2O + bsn_glc → D-Glucuronate + H+ + bsn  (extracellular space)

226. BZ_GLC_GLCAASE
   H2O + bz_glc → H+ + D-Glucuronate + Benzoate  (cytosol)

227. BZ_GLC_GLCAASEe
   H2O + bz_glc → D-Glucuronate + H+ + Benzoate  (extracellular space)

228. Release of S-carboxy ibuprofen glucuronide into hepatic vein
   caribupglu_S [cytosol] ⇌ caribupglu_S [extracellular space]

229. CARIBUP_S_GLCAASEe
   H2O + caribupglu_S → D-Glucuronate + H+ + S-carboxy ibuprofen  (extracellular space)

230. CARIBUP_S_GLCAASE
   H2O + caribupglu_S → H+ + D-Glucuronate + S-carboxy ibuprofen  (cytosol)

231. CBZ_GLC_GLCAASE
   H2O + cbz_glc → D-Glucuronate + cbz  (cytosol)

232. CBZ_GLC_GLCAASEe
   H2O + cbz_glc → D-Glucuronate + cbz  (extracellular space)

233. CD6168_GLC_GLCAASE
   H2O + cd6168_glc → 2 H+ + D-Glucuronate + cd6168  (cytosol)

234. CD6168_GLC_GLCAASEe
   H2O + cd6168_glc → D-Glucuronate + 2 H+ + cd6168  (extracellular space)

235. CHLPHNCL_GLC_GLCAASE
   H2O + chlphncl_glc → D-Glucuronate + chlphncl  (cytosol)

236. CAP_NR
   Nicotinamide adenine dinucleotide phosphate - reduced + H+ + chlphncl ⇌ H2O + Nicotinamide adenine dinucleotide phosphate + nchlphncl  (cytosol)

237. CHLPHNCL_GLC_GLCAASEe
   H2O + chlphncl_glc → D-Glucuronate + chlphncl  (extracellular space)

238. CLCXB_C_GLC_GLCAASE
   H2O + clcxb_c_glc → H+ + D-Glucuronate + clcxb_c  (cytosol)

239. CLCXB_C_GLC_GLCAASEe
   H2O + clcxb_c_glc → D-Glucuronate + H+ + clcxb_c  (extracellular space)

240. CLCXB_GLC_GLCAASE
   H2O + clcxb_glc → D-Glucuronate + clcxb  (cytosol)

241. CLCXB_GLC_GLCAASEe
   H2O + clcxb_glc → D-Glucuronate + clcxb  (extracellular space)

242. CLOBI_GLC_GLCAASE
   H2O + clobi_glc → D-Glucuronate + clobi_c  (cytosol)

243. CLOBI_GLC_GLCAASEe
   H2O + clobi_glc → D-Glucuronate + clobi_c  (extracellular space)

244. Excretion of carboxy-gliclazide into bile
   H2O [cytosol] + ATP C10H12N5O13P3 [cytosol] + Carboxy-gliclazide [cytosol] → H+ [cytosol] + ADP C10H12N5O10P2 [cytosol] + Phosphate [cytosol] + Carboxy-gliclazide [extracellular space]

245. Excretion of carboxy-gliclazide into hepatic vein
   Carboxy-gliclazide [cytosol] ⇌ Carboxy-gliclazide [extracellular space]

246. Cerivastatin uptake by hepatocytes by active transport
   H2O [cytosol] + ATP C10H12N5O13P3 [cytosol] + Cerivastatin [extracellular space] → H+ [cytosol] + ADP C10H12N5O10P2 [cytosol] + Phosphate [cytosol] + Cerivastatin [cytosol]

247. Efflux of cerivastatin-M24 into bile
   H2O [cytosol] + ATP C10H12N5O13P3 [cytosol] + Cerivastatin-M24 [cytosol] → H+ [cytosol] + ADP C10H12N5O10P2 [cytosol] + Phosphate [cytosol] + Cerivastatin-M24 [extracellular space]

248. Exit of cerivastatin-M24 into hepatic vein
   Cerivastatin-M24 [cytosol] ⇌ Cerivastatin-M24 [extracellular space]

249. Conjugation of cyclosporine with sulphate for excretion in hepatocytes
   3'-Phosphoadenylyl sulfate + Cyclosporine → H+ + Adenosine 3',5'-bisphosphate + Cyclosporine-sulphate  (cytosol)

250. Efflux of cyclosporine-sulphate into bile
   H2O [cytosol] + ATP C10H12N5O13P3 [cytosol] + Cyclosporine-sulphate [cytosol] → H+ [cytosol] + ADP C10H12N5O10P2 [cytosol] + Phosphate [cytosol] + Cyclosporine-sulphate [extracellular space]

251. Efflux of cyclosporine-sulphate into hepatic vein
   Cyclosporine-sulphate [cytosol] ⇌ Cyclosporine-sulphate [extracellular space]

252. CVM1GLUC_GLCAASE
   H2O + Cerivastatin-M1-glucuronide → D-Glucuronate + Cerivastatin-M1  (cytosol)

253. Exit of cerivastatin-M1 into hepatic vein
   Cerivastatin-M1 [cytosol] ⇌ Cerivastatin-M1 [extracellular space]

254. Efflux of cerivastatin-M1 into bile
   H2O [cytosol] + ATP C10H12N5O13P3 [cytosol] + Cerivastatin-M1 [cytosol] → H+ [cytosol] + ADP C10H12N5O10P2 [cytosol] + Phosphate [cytosol] + Cerivastatin-M1 [extracellular space]

255. CVM1GLUC_GLCAASEe
   H2O + Cerivastatin-M1-glucuronide → D-Glucuronate + Cerivastatin-M1  (extracellular space)

256. CVM23GLUC_GLCAASE
   H2O + Cerivastatin-M23-glucuronide → D-Glucuronate + Cerivastatin-M23  (cytosol)

257. Efflux of cerivastatin-M23 into bile
   H2O [cytosol] + ATP C10H12N5O13P3 [cytosol] + Cerivastatin-M23 [cytosol] → H+ [cytosol] + ADP C10H12N5O10P2 [cytosol] + Phosphate [cytosol] + Cerivastatin-M23 [extracellular space]

258. Exit of cerivastatin-M23 into hepatic vein
   Cerivastatin-M23 [cytosol] ⇌ Cerivastatin-M23 [extracellular space]

259. CVM23GLUC_GLCAASEe
   H2O + Cerivastatin-M23-glucuronide → D-Glucuronate + Cerivastatin-M23  (extracellular space)

260. Acetylation of cysteine-conjugate-acetaminophen in hepatocytes
   Acetyl-CoA + Cysteine-conjugate-acetaminophen → H+ + Coenzyme A + Acetaminophen-mercapturate-conjugate/N-acetyl-cysteine-acetaminophen  (cytosol)

261. Efflux of cysteine-conjugate-acetaminophen into hepatic vein
   H2O [cytosol] + ATP C10H12N5O13P3 [cytosol] + Cysteine-conjugate-acetaminophen [cytosol] → H+ [cytosol] + ADP C10H12N5O10P2 [cytosol] + Phosphate [cytosol] + Cysteine-conjugate-acetaminophen [extracellular space]

262. CZP_NR
   3 Nicotinamide adenine dinucleotide phosphate - reduced + 3 H+ + czp ⇌ 2 H2O + 3 Nicotinamide adenine dinucleotide phosphate + 7a_czp  (cytosol)

263. DAA_GLC_GLCAASE
   H2O + daa_glc → D-Glucuronate + daa  (cytosol)

264. DAA_GLC_GLCAASEe
   H2O + daa_glc → D-Glucuronate + daa  (extracellular space)

265. DCF_GLC_GLCAASE
   H2O + dcf_glc → H+ + D-Glucuronate + dcf  (cytosol)

266. DCF_GLC_GLCAASEe
   H2O + dcf_glc → D-Glucuronate + H+ + dcf  (extracellular space)

267. DDEA_GLC_GLCAASE
   H2O + ddea_glc → D-Glucuronate + ddea  (cytosol)

268. DDEA_GLC_GLCAASEe
   H2O + ddea_glc → D-Glucuronate + ddea  (extracellular space)

269. Exit of deoxy-fluvastatin-dinor into hepatic vein for excretion in urine
   Deoxy-fluvastatin-dinor [cytosol] ⇌ Deoxy-fluvastatin-dinor [extracellular space]

270. DES_ASTZL_GLC_GLCAASE
   H2O + des_astzl_glc → D-Glucuronate + des_astzl  (cytosol)

271. DES_ASTZL_GLC_GLCAASEe
   H2O + des_astzl_glc → D-Glucuronate + des_astzl  (extracellular space)

272. Efflux of N-desisopropyl-fluvastatin into bile for excretion into faeces
   H2O [cytosol] + ATP C10H12N5O13P3 [cytosol] + N-desisopropyl-fluvastatin [cytosol] → H+ [cytosol] + ADP C10H12N5O10P2 [cytosol] + Phosphate [cytosol] + N-desisopropyl-fluvastatin [extracellular space]

273. DFDCYTDD
   H+ + H2O + dfdcytd → Ammonium + dfduri  (cytosol)

274. Dehydrogenation of gliclazide to dehydro-gliclazide in hepatocytes
   Nicotinamide adenine dinucleotide phosphate + Gliclazide → Nicotinamide adenine dinucleotide phosphate - reduced + H+ + Dehydro-gliclazide  (cytosol)

275. Excretion of dehydro-gliclazide into bile
   H2O [cytosol] + ATP C10H12N5O13P3 [cytosol] + Dehydro-gliclazide [cytosol] → H+ [cytosol] + ADP C10H12N5O10P2 [cytosol] + Phosphate [cytosol] + Dehydro-gliclazide [extracellular space]

276. Excretion of dehydro-gliclazide into hepatic vein
   Dehydro-gliclazide [cytosol] ⇌ Dehydro-gliclazide [extracellular space]

277. DIGOXIN_GLC_GLCAASE
   H2O + digoxin_glc → H+ + D-Glucuronate + digoxin  (cytosol)

278. DIHYDRO_DIGOXINc
   2 H+ + Nicotinamide adenine dinucleotide - reduced + digoxin ⇌ Nicotinamide adenine dinucleotide + dihydro_digoxin  (cytosol)

279. DIGOXIN_GLC_GLCAASEe
   H2O + digoxin_glc → D-Glucuronate + H+ + digoxin  (extracellular space)

280. DIHYDRO_DIGITOXINc
   H+ + Nicotinamide adenine dinucleotide - reduced + digitoxin ⇌ Nicotinamide adenine dinucleotide + dihydro_digitoxin  (cytosol)

281. DLB_GLC_GLCAASE
   H2O + dlb_glc → 2 H+ + D-Glucuronate + dlb  (cytosol)

282. DLB_GLC_GLCAASEe
   H2O + dlb_glc → D-Glucuronate + 2 H+ + dlb  (extracellular space)

283. DNPZ_M11_GLCAASE
   H2O + dnpz_m11 → D-Glucuronate + dnpz_6des  (cytosol)

284. DNPZ_M11_GLCAASEe
   H2O + dnpz_m11 → D-Glucuronate + dnpz_6des  (extracellular space)

285. DNPZ_M12_GLCAASE
   H2O + dnpz_m12 → D-Glucuronate + dnpz_5des  (cytosol)

286. DNPZ_M12_GLCAASEe
   H2O + dnpz_m12 → D-Glucuronate + dnpz_5des  (extracellular space)

287. DNPZ_M13_GLCAASE
   H2O + dnpz_m13 → D-Glucuronate + dnpz_m9  (cytosol)

288. DNPZ_M13_GLCAASEe
   H2O + dnpz_m13 → D-Glucuronate + dnpz_m9  (extracellular space)

289. DNPZ_M14_GLCAASE
   H2O + dnpz_m14 → D-Glucuronate + dnpz_m9  (cytosol)

290. DNPZ_M14_GLCAASEe
   H2O + dnpz_m14 → D-Glucuronate + dnpz_m9  (extracellular space)

291. DOH_ETR_GLC_GLCAASE
   H2O + doh_etr_glc → H+ + D-Glucuronate + doh_etr  (cytosol)

292. DOH_ETR_GLC_GLCAASEe
   H2O + doh_etr_glc → D-Glucuronate + H+ + doh_etr  (extracellular space)

293. DOH_VCZ_GLC_GLCAASE
   H2O + doh_vcz_glc → H+ + D-Glucuronate + doh_vcz  (cytosol)

294. DOH_VCZ_GLC_GLCAASEe
   H2O + doh_vcz_glc → D-Glucuronate + H+ + doh_vcz  (extracellular space)

295. DOPADH
   H+ + Nicotinamide adenine dinucleotide - reduced + Dopamine → H2O + Nicotinamide adenine dinucleotide + mtym  (cytosol)

296. Efflux of desacyl dehydro-pravastatin into bile
   H2O [cytosol] + ATP C10H12N5O13P3 [cytosol] + Desacyl dehydro-pravastatin [cytosol] → H+ [cytosol] + ADP C10H12N5O10P2 [cytosol] + Phosphate [cytosol] + Desacyl dehydro-pravastatin [extracellular space]

297. Exit of desacyl dehydro-pravastatin into hepatic vein
   Desacyl dehydro-pravastatin [cytosol] ⇌ Desacyl dehydro-pravastatin [extracellular space]

298. DXO_GLC_GLCAASE
   H2O + dxo_glc → H+ + D-Glucuronate + dxo  (cytosol)

299. DXO_GLC_GLCAASEe
   H2O + dxo_glc → D-Glucuronate + H+ + dxo  (extracellular space)

300. EFV_GLC_GLCAASE
   H2O + efv_glc → H+ + D-Glucuronate + efv  (cytosol)

301. EFV_GLC_GLCAASEe
   H2O + efv_glc → D-Glucuronate + H+ + efv  (extracellular space)

302. ELTR_GLC_GLCAASE
   H2O + eltr_glc → H+ + D-Glucuronate + eltr  (cytosol)

303. ELTR_GLC_GLCAASEe
   H2O + eltr_glc → D-Glucuronate + H+ + eltr  (extracellular space)

304. ELTR_M4_GLCAASE
   H2O + eltr_m4 → H+ + D-Glucuronate + sb_y  (cytosol)

305. ELTR_M4_GLCAASEe
   H2O + eltr_m4 → D-Glucuronate + H+ + sb_y  (extracellular space)

306. Efflux of 31-O-Desmethyl,19-Hydroxy,37, 39-Epoxy-tacrolimus into bile
   H2O [cytosol] + ATP C10H12N5O13P3 [cytosol] + 31-O-Desmethyl,19-Hydroxy,37, 39-Epoxy-tacrolimus [cytosol] → H+ [cytosol] + ADP C10H12N5O10P2 [cytosol] + Phosphate [cytosol] + 31-O-Desmethyl,19-Hydroxy,37, 39-Epoxy-tacrolimus [extracellular space]

307. Exit of 31-O-Desmethyl,19-Hydroxy,37, 39-Epoxy-tacrolimus into hepatic vein
   31-O-Desmethyl,19-Hydroxy,37, 39-Epoxy-tacrolimus [cytosol] → 31-O-Desmethyl,19-Hydroxy,37, 39-Epoxy-tacrolimus [extracellular space]

308. ESTRADIOLGLC_GLCAASE
   H2O + 17beta-estradiol 3-glucosiduronic acid → H+ + D-Glucuronate + Estradiol c  (cytosol)

309. ESTRADIOLGLC_GLCAASEe
   H2O + 17beta-estradiol 3-glucosiduronic acid → D-Glucuronate + H+ + Estradiol c  (extracellular space)

310. ESTRIOLGLC_GLCAASE
   H2O + 16-Glucuronide-estriol → H+ + D-Glucuronate + Estriol c  (cytosol)

311. ESTRIOLGLC_GLCAASEe
   H2O + 16-Glucuronide-estriol → D-Glucuronate + H+ + Estriol c  (extracellular space)

312. ESTRONEGLC_GLCAASE
   H2O + Estrone 3-glucosiduronic acid → H+ + D-Glucuronate + Estrone cytosol  (cytosol)

313. ESTRONEGLC_GLCAASEe
   H2O + Estrone 3-glucosiduronic acid → D-Glucuronate + H+ + Estrone cytosol  (extracellular space)

314. EZTMB_GLC_GLCAASE
   H2O + eztmb_glc → D-Glucuronate + eztmb  (cytosol)

315. EZTMB_GLC_GLCAASEe
   H2O + eztmb_glc → D-Glucuronate + eztmb  (extracellular space)

316. FCSND
   H+ + H2O + fcsn → Ammonium + 5fura  (cytosol)

317. 56DFURADH
   Nicotinamide adenine dinucleotide phosphate + dh5fura ⇌ Nicotinamide adenine dinucleotide phosphate - reduced + H+ + 5fura  (cytosol)

318. 5FURADH
   H+ + Nicotinamide adenine dinucleotide - reduced + 5fura → Nicotinamide adenine dinucleotide + dh5fura  (cytosol)

319. FVSGLUC_GLCAASE
   H2O + Fluvstatin-glucuronide → D-Glucuronate + Fluvastatin  (cytosol)

320. Efflux of fluvastatin into bile for excretion into faeces
   H2O [cytosol] + ATP C10H12N5O13P3 [cytosol] + Fluvastatin [cytosol] → H+ [cytosol] + ADP C10H12N5O10P2 [cytosol] + Phosphate [cytosol] + Fluvastatin [extracellular space]

321. Threo isomer formation of fluvastatin
   Fluvastatin → Threo-isomer of fluvastain  (cytosol)

322. Exit of threo-isomer of fluvastain into hepatic vein for excretion in urine
   Threo-isomer of fluvastain [cytosol] ⇌ Threo-isomer of fluvastain [extracellular space]

323. FVSGLUC_GLCAASEe
   H2O + Fluvstatin-glucuronide → D-Glucuronate + Fluvastatin  (extracellular space)

324. FVSTETGLU_GLCAASE
   H2O + Des-isopropyl-dihydro-fluvastatin-tetranor-glucuronide → D-Glucuronate + Des-isopropyl-dihydro-fluvastatin-tetranor  (cytosol)

325. Exit of des-isopropyl-dihydro-fluvastatin-tetranor into hepatic vein for excretion in urine
   Des-isopropyl-dihydro-fluvastatin-tetranor [cytosol] ⇌ Des-isopropyl-dihydro-fluvastatin-tetranor [extracellular space]

326. Exit of des-isopropyl-dihydro-fluvastatin-tetranor-glucuronide into hepatic vein for excretion in urine
   Des-isopropyl-dihydro-fluvastatin-tetranor-glucuronide [cytosol] ⇌ Des-isopropyl-dihydro-fluvastatin-tetranor-glucuronide [extracellular space]

327. FVSTETGLU_GLCAASEe
   H2O + Des-isopropyl-dihydro-fluvastatin-tetranor-glucuronide → D-Glucuronate + Des-isopropyl-dihydro-fluvastatin-tetranor  (extracellular space)

328. GALASE_LACTLe
   H2O + lactl → D-Galactose + D-Fructose  (extracellular space)

329. Efflux of glucuronide-conjugate of 3-methoxy-acetaminophen into hepatic vein
   H2O [cytosol] + ATP C10H12N5O13P3 [cytosol] + Glucuronide-conjugate of 3-methoxy-acetaminophen [cytosol] → H+ [cytosol] + ADP C10H12N5O10P2 [cytosol] + Phosphate [cytosol] + Glucuronide-conjugate of 3-methoxy-acetaminophen [extracellular space]

330. GLC3MEACP_GLCAASEe
   H2O [extracellular space] + S-Adenosyl-L-methionine [cytosol] + Glucuronide-conjugate of 3-methoxy-acetaminophen [extracellular space] → D-Glucuronate [extracellular space] + H+ [extracellular space] + S-Adenosyl-L-homocysteine [cytosol] + 3-methoxy-acetaminophen [extracellular space]

331. Demethylation of AM1A to AM1A4N in hepatocytes
   H+ + S-Adenosyl-L-homocysteine + AM1A (cyclosporine) → S-Adenosyl-L-methionine + AM1A4N (cyclosporine)  (cytosol)

332. Efflux of AM1A4N-cyclosporine into bile
   H2O [cytosol] + ATP C10H12N5O13P3 [cytosol] + AM1A4N (cyclosporine) [cytosol] → H+ [cytosol] + ADP C10H12N5O10P2 [cytosol] + Phosphate [cytosol] + AM1A4N (cyclosporine) [extracellular space]

333. Formation of 3-methoxy-acetaminophen in hepatocytes
   S-Adenosyl-L-methionine + 3-hydroxy-acetaminophen → H+ + S-Adenosyl-L-homocysteine + 3-methoxy-acetaminophen  (cytosol)

334. Sulphation of 3-methoxy-acetaminophen in hepatocytes
   3'-Phosphoadenylyl sulfate + S-Adenosyl-L-homocysteine + 3-methoxy-acetaminophen → Adenosine 3',5'-bisphosphate + S-Adenosyl-L-methionine + Sulphate-conjugate-3-methoxy-acetaminophen  (cytosol)

335. GLC3MEACP_GLCAASE
   H2O + S-Adenosyl-L-methionine + Glucuronide-conjugate of 3-methoxy-acetaminophen → H+ + D-Glucuronate + S-Adenosyl-L-homocysteine + 3-methoxy-acetaminophen  (cytosol)

336. Demethylation of AM1c9 to AM1c4N9 in hepatocytes (alternative mechanism)
   H+ + S-Adenosyl-L-homocysteine + AM1c9 (cyclosporine) → S-Adenosyl-L-methionine + AM1c4N9 (cyclosporine)  (cytosol)

337. Efflux of AM1c4N9-cyclosporine into bile
   H2O [cytosol] + ATP C10H12N5O13P3 [cytosol] + AM1c4N9 (cyclosporine) [cytosol] → H+ [cytosol] + ADP C10H12N5O10P2 [cytosol] + Phosphate [cytosol] + AM1c4N9 (cyclosporine) [extracellular space]

338. Thioesterase/ hydrolase for release of des-isoproylpropionic-acid-fluvastatin in hepatocytes
   H2O + 2 S-Adenosyl-L-methionine + Des-isoproylpropionic-acid-fluvastatin-CoA → 2 H+ + Coenzyme A + 2 S-Adenosyl-L-homocysteine + Des-isoproylpropionic-acid-fluvastatin  (cytosol)

339. Demethylation of AM9 to AM4N9 in hepatocytes
   H+ + S-Adenosyl-L-homocysteine + AM9 (cyclosporine) → S-Adenosyl-L-methionine + AM4N9 (cyclosporine)  (cytosol)

340. Efflux of AM4N9-cyclosporine into hepatic vein
   AM4N9 (cyclosporine) [cytosol] ⇌ AM4N9 (cyclosporine) [extracellular space]

341. Efflux of AM4N9-cyclosporine into bile
   H2O [cytosol] + ATP C10H12N5O13P3 [cytosol] + AM4N9 (cyclosporine) [cytosol] → H+ [cytosol] + ADP C10H12N5O10P2 [cytosol] + Phosphate [cytosol] + AM4N9 (cyclosporine) [extracellular space]

342. Demethylation of cyclosporine to AM4N in hepatocytes
   H+ + S-Adenosyl-L-homocysteine + Cyclosporine → S-Adenosyl-L-methionine + AM4N (cyclosporine)  (cytosol)

343. Efflux of AM4N-cyclosporine into bile
   H2O [cytosol] + ATP C10H12N5O13P3 [cytosol] + AM4N (cyclosporine) [cytosol] → H+ [cytosol] + ADP C10H12N5O10P2 [cytosol] + Phosphate [cytosol] + AM4N (cyclosporine) [extracellular space]

344. De-lactonization of cerivastatin-M22 to cerivastatin-M1 in hepatocytes
   H+ + H2O + S-Adenosyl-L-homocysteine + Cerivastatin-M22 → S-Adenosyl-L-methionine + Cerivastatin-M1  (cytosol)

345. De-lactonization of cerivastatin-M31 to cerivastatin-M23 in hepatocytes
   H+ + H2O + S-Adenosyl-L-homocysteine + Cerivastatin-M31 → S-Adenosyl-L-methionine + Cerivastatin-M23  (cytosol)

346. ELTR_M3_GLCAASE
   4 H+ + 2 Nicotinamide adenine dinucleotide - reduced + 2 S-Adenosyl-L-homocysteine + eltr_m3 → 2 Nicotinamide adenine dinucleotide + D-Glucuronate + 2 S-Adenosyl-L-methionine + sb_611855  (cytosol)

347. ELTR_M3_GLCAASEe
   4 H+ [cytosol] + 2 Nicotinamide adenine dinucleotide - reduced [cytosol] + 2 S-Adenosyl-L-homocysteine [cytosol] + eltr_m3 [extracellular space] → 2 Nicotinamide adenine dinucleotide [cytosol] + D-Glucuronate [extracellular space] + 2 S-Adenosyl-L-methionine [cytosol] + sb_611855 [extracellular space]

Subsystem: Drug metabolism